TCA cycle I (prokaryotic) in an organism or community that the file does not name
Subsystem of IAI1 (PaulineGHG/aucomana), a genome-scale metabolic model of an organism or community that the file does not name. It holds 10 reactions and 28 genes.

1. anaerobic class I fumarate hydratase (fumarase B)
   (S)-malate ⇌ H2O + fumarate  (cytosol)
   Genes: (ECIAI1_1662) or (ECIAI1_4352) or (ECIAI1_1663)

2. fumarate reductase (anaerobic)
   an electron-transfer quinone + succinate ⇌ an electron-transfer quinol + fumarate  (cytosol)
   Genes: (ECIAI1_4390) or (ECIAI1_4391) or (ECIAI1_0698) or (ECIAI1_0109) or (ECIAI1_4388) or (ECIAI1_0696) or (ECIAI1_0697) or (ECIAI1_4389) or (ECIAI1_0695)

3. malate dehydrogenase, FAD/NAD(P)-binding domain
   an electron-transfer quinone + (S)-malate ⇌ an electron-transfer quinol + oxaloacetate  (cytosol)
   Genes: ECIAI1_2294

4. citrate synthase
   acetyl-CoA + H2O + oxaloacetate → citrate + CoA + H+  (cytosol)
   Genes: (ECIAI1_0334) or (ECIAI1_0694)

5. bifunctional aconitate hydratase 2 and 2-methylisocitrate dehydratase
   citrate ⇌ cis-aconitate + H2O  (cytosol)
   Genes: (ECIAI1_0116) or (ECIAI1_1299) or (ECIAI1_0741)

6. cis-aconitate hydratase
   cis-aconitate + H2O ⇌ D-threo-isocitrate  (cytosol)
   Genes: (ECIAI1_0116) or (ECIAI1_1299) or (ECIAI1_0741)

7. isocitrate dehydrogenase, specific for NADP+; e14 prophage
   D-threo-isocitrate + NADP+ ⇌ CO2 + NADPH + 2-oxoglutarate  (cytosol)
   Genes: ECIAI1_1174

8. 2-oxoglutarate dehydrogenase complex
   2-oxoglutarate + CoA + NAD+ → succinyl-CoA + CO2 + NADH  (cytosol)
   Genes: (ECIAI1_0114) or (ECIAI1_0700) or (ECIAI1_0699)

9. succinyl-CoA synthetase
   succinate + CoA + ATP ⇌ succinyl-CoA + ADP + phosphate  (cytosol)
   Genes: (ECIAI1_0702) or (ECIAI1_0701)

10. malate dehydrogenase, (decarboxylating, NAD-requiring) (malic enzyme)
   (S)-malate + NAD+ ⇌ oxaloacetate + NADH + H+  (cytosol)
   Genes: (ECIAI1_3378) or (ECIAI1_1483) or (ECIAI1_0839) or (ECIAI1_2294) or (ECIAI1_3742)